Transport, Endoplasmic Reticular in Saccharomyces cerevisiae S288C
Subsystem of Results_151015_negative_control_0.25_iMM904_NADcorrected_1127_FTHFLm_YPD_g_m_n_c (tlawrence3/Tasmanian-Devil), a genome-scale metabolic model of Saccharomyces cerevisiae S288C. It holds 6 reactions.
The model file names no subsystems; reactions are grouped by the subsystem or pathway that their identifiers have in BiGG, VMH, KEGG or MetaCyc, so a group may be only a fragment of its pathway.

reaction | equation | compartment | EC | gene rule | PMID
Dolichol phosphate endoplasmic reticular transport via proton symport | Dolichol_phosphate [cytosol] <=> Dolichol_phosphate [endoplasmic reticulum] | several | - | - | -
Ergosterol endoplasmic reticular transport | Ergosterol [endoplasmic reticulum] <=> Ergosterol [cytosol] | several | - | - | -
Ergosta 5 6 22 24  28  tetraen 3beta ol endoplamic reticular transport | Ergosta 5 7 22 24 28 tetraen 3beta ol [cytosol] <=> Ergosta 5 7 22 24 28 tetraen 3beta ol [endoplasmic reticulum] | several | - | - | -
Mannan endoplasmic reticulum transport via diffusion | Mannan [cytosol] <=> Mannan [endoplasmic reticulum] | several | - | - | -
Squalene 2 3 epoxide endoplamic reticular transport | S Squalene 2 3 epoxide [endoplasmic reticulum] <=> S Squalene 2 3 epoxide [cytosol] | several | - | - | -
Squalene endoplamic reticular transport | Squalene [cytosol] <=> Squalene [endoplasmic reticulum] | several | - | - | -